Lactobacillus acidophilus CIRM-BIA 442 (Tjmoutinho/Lactobacillus): Arginine and proline metabolism
Organism: Lactobacillus acidophilus
6 reactions and 5 genes.
The model file names no subsystems; reactions are grouped by the subsystem or pathway that their identifiers have in BiGG, VMH, KEGG or MetaCyc, so a group may be only a fragment of its pathway.

1. L-glutamate 5-semialdehyde dehydratase (spontaneous)
   L-Glutamate5-semialdehyde => H2O + H+ + 1-Pyrroline-5-carboxylate  (cytosol)

2. gamma-glutamyl-gamma aminobutyric acid dehydrogenase, EC 1.2.1.-
   H2O + NADP + gamma-glutamyl-gamma-butyraldehyde => NADPH + 2 H+ + gamma-Glutamyl-GABA  (cytosol)
   Genes: 1226677_._3_._peg_._841

3. L-Arginine amidinohydrolase, EC 3.5.3.1
   H2O + L-Arginine => Ornithine + Urea  (cytosol)
   Genes: 1226677_._3_._peg_._1514 or 1226677_._3_._peg_._996

4. L-ornithine carboxy-lyase (putrescine-forming), EC 4.1.1.17
   Ornithine + H+ => CO2 + Putrescine  (cytosol)
   Genes: 1226677_._3_._peg_._970 or 1226677_._3_._peg_._835

5. 4-aminobutanal:NAD+ 1-oxidoreductase, EC 1.2.1.-, 1.2.1.19, 1.2.1.3
   H2O + NAD + 4-Aminobutanal => NADH + 2 H+ + GABA  (cytosol)
   Genes: 1226677_._3_._peg_._841

6. rxn05126, EC 1.2.1.-
   H2O + NAD + gamma-glutamyl-gamma-butyraldehyde => NADH + 2 H+ + gamma-Glutamyl-GABA  (cytosol)
   Genes: 1226677_._3_._peg_._841